One subsystem of EMBL GEMs Lactobacillus ingluviei str Autruche 4, a genome-scale metabolic model of Lactobacillus ingluviei str Autruche 4: 76 reactions and 51 genes.
The model file names no subsystems; reactions are grouped by the subsystem or pathway that their identifiers have in BiGG, VMH, KEGG or MetaCyc, so a group may be only a fragment of its pathway.

- Dethiobiotin + 2 Sulfur <-> Biotin + Hydrogen sulfide in the cytosol. Biotin synthase (EC 2.8.1.6), no gene assigned.
- D-Erythrose 4-phosphate + H2O + NAD+ <-> 4-Phospho-D-erythronate + 2 H+ + NADH in the cytosol. Erythrose 4-phosphate dehydrogenase (EC 1.2.1.72), no gene assigned.
- 4-Phospho-D-erythronate + NAD+ <-> H+ + NADH + 2-Oxo-3-hydroxy-4-phosphobutanoate in the cytosol. Erythronate 4-phosphate (4per) dehydrogenase (EC 1.1.1.290), no gene assigned.
- L-Glutamate + 2-Oxo-3-hydroxy-4-phosphobutanoate <-> 2-Oxoglutarate + O-Phospho-4-hydroxy-L-threonine in the cytosol. O-Phospho-4-hydroxy-L-threonine:2-oxoglutarate aminotransferase (EC 2.6.1.52), encoded by WP_019206472.1.
- 2-Oxoglutarate + H+ + Thiamine diphosphate -> CO2 + Succinate semialdehyde-thiamin diphosphate anion in the cytosol. 2-oxoglutarate decarboxylase (EC 4.1.1.71), no gene assigned.
- Isochorismate + Succinate semialdehyde-thiamin diphosphate anion -> 2-Succinyl-6-hydroxy-2,4-cyclohexadiene-1-carboxylate + Pyruvate + Thiamine diphosphate in the cytosol. 2-succinyl-6-hydroxy-2,4-cyclohexadiene 1-carboxylate synthase, encoded by WP_019205748.1.
- 2-Succinyl-6-hydroxy-2,4-cyclohexadiene-1-carboxylate -> H2O + O-Succinylbenzoate in the cytosol. O-succinylbenzoate-CoA synthase (EC 4.2.1.113), encoded by WP_019206214.1.
- ATP + CoA + O-Succinylbenzoate -> AMP + Diphosphate + O-Succinylbenzoyl-CoA in the cytosol. O-succinylbenzoate-CoA ligase (EC 6.2.1.26), encoded by WP_019206931.1.
- O-Succinylbenzoyl-CoA -> CoA + 1,4-Dihydroxy-2-naphthoate in the cytosol. Naphthoate synthase (EC 4.1.3.36), encoded by WP_019206932.1.
- 1,4-Dihydroxy-2-naphthoate + H+ + All-trans-Octaprenyl diphosphate -> 2-Demethylmenaquinol 8 + CO2 + Diphosphate in the cytosol. 1,4-dihydroxy-2-naphthoate octaprenyltransferase (EC 2.5.1.74), no gene assigned.
- 2-Demethylmenaquinol 8 + S-Adenosyl-L-methionine -> S-Adenosyl-L-homocysteine + H+ + Menaquinol 8 in the cytosol. S-adenosylmethione:2-demthylmenaquinole methyltransferase (menaquinone 8) (EC 2.1.1.163), no gene assigned.
- Glyceraldehyde 3-phosphate + H+ + Pyruvate -> CO2 + 1-deoxy-D-xylulose 5-phosphate in the cytosol. 1-deoxy-D-xylulose 5-phosphate synthase (EC 2.2.1.7), encoded by WP_019205514.1.
- 1-deoxy-D-xylulose 5-phosphate + H+ + NADPH -> 2-C-methyl-D-erythritol 4-phosphate + NADP+ in the cytosol. 1-deoxy-D-xylulose reductoisomerase (EC 1.1.1.267), no gene assigned.
- 2-C-methyl-D-erythritol 4-phosphate + CTP + H+ -> 4-(cytidine 5'-diphospho)-2-C-methyl-D-erythritol + Diphosphate in the cytosol. 2-C-methyl-D-erythritol 4-phosphate cytidylyltransferase (EC 2.7.7.60), no gene assigned.
- 4-(cytidine 5'-diphospho)-2-C-methyl-D-erythritol + ATP -> 2-phospho-4-(cytidine 5'-diphospho)-2-C-methyl-D-erythritol + ADP + H+ in the cytosol. 4-(cytidine 5'-diphospho)-2-C-methyl-D-erythritol kinase (EC 2.7.1.148), encoded by WP_019206500.1.
- 2-phospho-4-(cytidine 5'-diphospho)-2-C-methyl-D-erythritol -> 2-C-methyl-D-erythritol 2,4-cyclodiphosphate + CMP in the cytosol. 2-C-methyl-D-erythritol 2,4-cyclodiphosphate synthase (EC 4.6.1.12), no gene assigned.
- 1-deoxy-D-xylulose 5-phosphate + NAD+ + O-Phospho-4-hydroxy-L-threonine -> CO2 + H+ + 2 H2O + NADH + Pyridoxine 5'-phosphate + Phosphate in the cytosol. Pyridoxine 5'-phosphate synthase, no gene assigned.
- O2 + Pyridoxine 5'-phosphate -> Hydrogen peroxide + Pyridoxal 5'-phosphate in the cytosol. Pyridoxine 5'-phosphate oxidase (EC 1.4.3.5), encoded by WP_019206288.1.
- D-Alanine + Pyridoxal 5'-phosphate -> Pyridoxamine 5'-phosphate + Pyruvate in the cytosol. D-alanine transaminase, encoded by WP_019205416.1.
- H2O + Pyridoxamine 5'-phosphate -> Phosphate + Pyridoxamine in the cytosol. Hypothetical enyme (EC 3.1.3.74), encoded by WP_019206819.1.
- ATP + Pyridoxamine -> ADP + H+ + Pyridoxamine 5'-phosphate in the cytosol. Pyridoxamine kinase (EC 2.7.1.35), encoded by WP_019205401.1.
- H2O + O2 + Pyridoxamine 5'-phosphate -> Hydrogen peroxide + Ammonium + Pyridoxal 5'-phosphate in the cytosol. Pyridoxamine 5'-phosphate oxidase (EC 1.4.3.5), encoded by WP_019206288.1.
- L-Alanine + Pyridoxal 5'-phosphate -> Pyridoxamine 5'-phosphate + Pyruvate in the cytosol. Alanine transaminase, encoded by WP_019205416.1.
- H2O + Pyridoxal 5'-phosphate -> Phosphate + Pyridoxal in the cytosol. Pyridoxal 5-phosphate phosphatase (EC 3.1.3.74), encoded by WP_019205625.1 or WP_019205973.1 or WP_019206485.1 or WP_019206819.1.
- ATP + Pyridoxal -> ADP + H+ + Pyridoxal 5'-phosphate in the cytosol. Pyridoxal kinase (EC 2.7.1.35), encoded by WP_019205401.1.
- H2O + Pyridoxine 5'-phosphate -> Phosphate + Pyridoxine in the cytosol. Pyridoxine 5-phosphate phosphatase (EC 3.1.3.74), encoded by WP_019205625.1 or WP_019206485.1 or WP_019206819.1.
- ATP + Pyridoxine -> ADP + H+ + Pyridoxine 5'-phosphate in the cytosol. Pyridoxine kinase (EC 2.7.1.35), encoded by WP_019205401.1.
- 2 H2O + Thiamine diphosphate -> H+ + 2 Phosphate + Thiamin in the cytosol. Acidphosphatase (EC 3.1.3.2), no gene assigned.
- H2O + O-Phospho-4-hydroxy-L-threonine -> 4-Hydroxy-L-threonine + Phosphate in the cytosol. 4-Hydroxy-L-threonine synthase (EC 4.2.3.1), encoded by WP_019205965.1.
- 4-Hydroxy-L-threonine + ATP -> ADP + H+ + O-Phospho-4-hydroxy-L-threonine in the cytosol. 4-Hydroxy-L-threonine kinase (EC 2.7.1), no gene assigned.
- FAD + H+ + NADH -> FADH2 + NAD+ in the cytosol. FAD reductase (EC 1.5.1.45), encoded by WP_019205583.1.
- Oxidized glutathione + H+ + NADPH <-> 2 Reduced glutathione + NADP+ in the cytosol. Glutathione oxidoreductase (EC 1.8.1.7), encoded by WP_019206788.1.
- GTP + H2O -> 2-Amino-4-hydroxy-6-(erythro-1,2,3-trihydroxypropyl)dihydropteridine triphosphate + Formate + H+ in the cytosol. GTP cyclohydrolase I (EC 3.5.4.16), encoded by WP_019205733.1.
- 2-Amino-4-hydroxy-6-(erythro-1,2,3-trihydroxypropyl)dihydropteridine triphosphate + H2O -> Dihydroneopterin monophosphate + H+ + Diphosphate in the cytosol. Dihydroneopterin triphosphate pyrophosphatase (EC 3.6.1.67), encoded by WP_019206005.1 or WP_019206609.1 or WP_040469679.1.
- Dihydroneopterin monophosphate + H2O -> Dihydroneopterin + Phosphate in the cytosol. Dihydroneopterin monophosphate dephosphorylase (EC 3.6.1.-), encoded by WP_019206005.1 or WP_040469679.1.
- Dihydroneopterin <-> 6-hydroxymethyl dihydropterin + Glycolaldehyde in the cytosol. Dihydroneopterin aldolase reversible (EC 4.1.2.25), no gene assigned.
- 6-hydroxymethyl dihydropterin + ATP -> 6-hydroxymethyl-dihydropterin pyrophosphate + AMP + H+ in the cytosol. 6-hydroxymethyl-dihydropterin pyrophosphokinase (EC 2.7.6.3), encoded by WP_040469890.1.
- 4-Aminobenzoate + 6-hydroxymethyl-dihydropterin pyrophosphate -> Dihydropteroate + Diphosphate in the cytosol. Dihydropteroate synthase (EC 2.5.1.15), encoded by WP_019205730.1.
- ATP + Dihydropteroate + L-Glutamate -> ADP + 7,8-Dihydrofolate + H+ + Phosphate in the cytosol. Dihydrofolate synthase (EC 6.3.2.17), encoded by WP_019205234.1 or WP_019205732.1.
- 7,8-Dihydrofolate + H+ + NADPH <-> NADP+ + 5,6,7,8-Tetrahydrofolate in the cytosol. Dihydrofolate reductase (EC 1.5.1.3), encoded by WP_040469816.1.
- ATP + GTP -> AMP + Guanosine 3'-diphosphate 5'-triphosphate + H+ in the cytosol. GTP diphosphokinase (EC 2.7.6.5), encoded by WP_019205084.1 or WP_019205770.1.
- Guanosine 3'-diphosphate 5'-triphosphate + H2O -> GTP + Diphosphate in the cytosol. Guanosine 3'-diphosphate 5'-triphosphate 3'-diphosphatase (EC 3.1.7.2), no gene assigned.
- 4-Methyl-5-(2-hydroxyethyl)-thiazole + ATP -> 4-Methyl-5-(2-phosphoethyl)-thiazole + ADP + H+ in the cytosol. Hydroxyethylthiazole kinase (EC 2.7.1.50), encoded by WP_019205583.1.
- 2-Methyl-4-amino-5-hydroxymethylpyrimidine diphosphate + 4-Methyl-5-(2-phosphoethyl)-thiazole + H+ -> Diphosphate + Thiamin monophosphate in the cytosol. Thiamine-phosphate diphosphorylase (EC 2.5.1.3), encoded by WP_019205581.1 or WP_019205582.1.
- ATP + Thiamin monophosphate -> ADP + Thiamine diphosphate in the cytosol. Thiamine-phosphate kinase (EC 2.7.4.16), no gene assigned.
- 4-Amino-5-hydroxymethyl-2-methylpyrimidine + ATP -> 4-Amino-2-methyl-5-phosphomethylpyrimidine + ADP + H+ in the cytosol. Hydroxymethylpyrimidine kinase (ATP) (EC 2.7.1.49), encoded by WP_019205582.1.
- 4-Amino-2-methyl-5-phosphomethylpyrimidine + ATP -> 2-Methyl-4-amino-5-hydroxymethylpyrimidine diphosphate + ADP in the cytosol. Phosphomethylpyrimidine kinase (EC 2.7.4.7), encoded by WP_019205582.1.
- 2-Methyl-4-amino-5-hydroxymethylpyrimidine diphosphate + H2O -> 4-Amino-2-methyl-5-phosphomethylpyrimidine + H+ + Phosphate in the cytosol. 2-Methyl-4-amino-5-hydroxymethylpyrimidine diphosphatase, encoded by WP_019205973.1.
- Chorismate <-> Isochorismate in the cytosol. Isochorismate synthase (EC 5.4.4.2), encoded by WP_040469895.1.
- H+ + 1-hydroxy-2-methyl-2-(E)-butenyl 4-diphosphate + NADH -> H2O + Isopentenyl diphosphate + NAD+ in the cytosol. 1-hydroxy-2-methyl-2-(E)-butenyl 4-diphosphate reductase (ipdp) (EC 1.17.1.2), encoded by WP_019205339.1.
- Dimethylallyl diphosphate + Isopentenyl diphosphate -> Geranyl diphosphate + Diphosphate in the cytosol. Dimethylallyltranstransferase (EC 2.5.1.1), encoded by WP_019205834.1 or WP_019206206.1.
- Geranyl diphosphate + Isopentenyl diphosphate -> Farnesyl diphosphate + Diphosphate in the cytosol. Geranyltranstransferase (EC 2.5.1.10), encoded by WP_019205834.1 or WP_019206206.1.
- Farnesyl diphosphate + 5 Isopentenyl diphosphate -> All-trans-Octaprenyl diphosphate + 5 Diphosphate in the cytosol. Octaprenyl pyrophosphate synthase (EC 2.5.1.90), encoded by WP_019206206.1.
- Isopentenyl diphosphate <-> Dimethylallyl diphosphate in the cytosol. Isopentenyl-diphosphate D-isomerase (EC 5.3.3.2), encoded by WP_019205623.1.
- 3-Methyl-2-oxobutanoate + H2O + 5,10-Methylenetetrahydrofolate -> 2-Dehydropantoate + 5,6,7,8-Tetrahydrofolate in the cytosol. 3-methyl-2-oxobutanoate hydroxymethyltransferase (EC 2.1.2.11), no gene assigned.
- 2-Dehydropantoate + H+ + NADPH -> NADP+ + (R)-Pantoate in the cytosol. 2-dehydropantoate 2-reductase (EC 1.1.1.169), encoded by WP_019206651.1.
- Beta-Alanine + ATP + (R)-Pantoate -> AMP + H+ + (R)-Pantothenate + Diphosphate in the cytosol. Pantothenate synthase (EC 6.3.2.1), no gene assigned.
- ATP + (R)-Pantothenate -> D-4'-Phosphopantothenate + ADP + H+ in the cytosol. Pantothenate kinase (EC 2.7.1.33), encoded by WP_019206440.1 or WP_040469708.1.
- D-4'-Phosphopantothenate + CTP + L-Cysteine -> N-((R)-4-Phosphopantothenoyl)-L-cysteine + CMP + H+ + Diphosphate in the cytosol. Phosphopantothenate-cysteine ligase (EC 6.3.2.5), encoded by WP_019205826.1.
- N-((R)-4-Phosphopantothenoyl)-L-cysteine + H+ -> CO2 + Pantetheine 4'-phosphate in the cytosol. Phosphopantothenoylcysteine decarboxylase (EC 4.1.1.36), encoded by WP_019205826.1.
- ATP + H+ + Pantetheine 4'-phosphate -> Dephospho-CoA + Diphosphate in the cytosol. Pantetheine-phosphate adenylyltransferase (EC 2.7.7.3), encoded by WP_019205889.1.
- ATP + Dephospho-CoA -> ADP + CoA + H+ in the cytosol. Dephospho-CoA kinase (EC 2.7.1.24), encoded by WP_040469886.1.
- H2O + NAD+ -> AMP + 2 H+ + NMN in the cytosol. NAD diphosphatase (EC 3.6.1.9), encoded by WP_040469952.1.
- ATP + H+ + NMN -> NAD+ + Diphosphate in the cytosol. Nicotinamide-nucleotide adenylyltransferase (EC 2.7.7.18), encoded by WP_019205697.1.
- ATP + NAD+ -> ADP + H+ + NADP+ in the cytosol. NAD kinase (EC 2.7.1.23), encoded by WP_019205085.1.
- H2O + NAD+ -> ADPribose + H+ + Nicotinamide in the cytosol. NAD nucleosidase (EC 3.5.1.-), no gene assigned.
- H2O + Nicotinamide -> Nicotinate + Ammonium in the cytosol. Nicotinamidase (EC 3.5.1.19), encoded by WP_019205177.1.
- ATP + Deamino-NAD+ + Ammonium -> AMP + H+ + NAD+ + Diphosphate in the cytosol. NAD synthase (nh3) (EC 6.3.1.5), encoded by WP_019206916.1.
- ATP + Riboflavin -> ADP + FMN + H+ in the cytosol. Riboflavin kinase (EC 2.7.1.26), encoded by WP_019205848.1.
- ATP + FMN + H+ -> FAD + Diphosphate in the cytosol. FMN adenylyltransferase (EC 2.7.7.2), encoded by WP_019205848.1.
- FMN + H+ + NADH -> Reduced FMN + NAD+ in the cytosol. FMN reductase (EC 1.5.1.42), no gene assigned.
- 5'-Deoxyadenosine + H2O -> 5'-deoxyribose + Adenine in the cytosol. 5'-deoxyadenosine nuclosidase, encoded by WP_019205112.1.
- [2Fe-2S] iron-sulfur cluster + S-Adenosyl-L-methionine + Dethiobiotin -> [2Fe-1S] desulfurated iron-sulfur cluster + Biotin + 5'-Deoxyadenosine + H+ + L-Methionine in the cytosol. Biotin synthase, no gene assigned.
- [2Fe-1S] desulfurated iron-sulfur cluster + IscS with bound sulfur + IscU scaffold protein -> 4 H+ + IscS sulfur acceptor protein + IscU with bound [2Fe-2S] cluster in the cytosol. ISC [2Fe-2S] regeneration, encoded by (WP_019205113.1 and WP_019206199.1) or (WP_019205267.1 and WP_019206199.1).
- L-Cysteine + IscS sulfur acceptor protein -> L-Alanine + IscS with bound sulfur in the cytosol. ISC Cysteine desulfuration, encoded by WP_019205113.1 or WP_019205267.1.
- 4 H+ + IscU with bound [2Fe-2S] cluster -> [2Fe-2S] iron-sulfur cluster + IscU scaffold protein in the cytosol. ISC [2Fe-2S] Transfer, encoded by WP_019205113.1 and WP_019206199.1.

Genes: WP_019205973.1, WP_019205965.1, WP_019205112.1, WP_019205416.1, WP_019206500.1, WP_040469816.1, WP_019205234.1, WP_019205732.1, WP_019205730.1, WP_019205834.1, WP_019206206.1, WP_019206005.1, WP_040469679.1, WP_019206609.1, WP_040469886.1, WP_019206651.1, WP_019205514.1, WP_019205583.1, WP_019205848.1, WP_019206788.1, WP_019205733.1, WP_019205084.1, WP_019205770.1, WP_019205582.1, WP_040469890.1, WP_019206819.1, WP_019205113.1, WP_019206199.1, WP_019205267.1, WP_040469895.1, WP_019205623.1, WP_019205339.1, WP_040469952.1, WP_019205085.1, WP_019206916.1, WP_019205697.1, WP_019205177.1, WP_019206932.1, WP_019206472.1, WP_019206288.1, WP_019205625.1, WP_019206485.1, WP_019206440.1, WP_040469708.1, WP_019205826.1, WP_019205889.1, WP_019205401.1, WP_019205748.1, WP_019206931.1, WP_019206214.1, WP_019205581.1

Subsystem: Cofactor and Prosthetic Group Biosynthesis